One subsystem of Generated by homology with MetaCyc database (JunGeng/Microbiota-D3), a genome-scale metabolic model of Streptococcus constellatus subsp. constellatus: 7 reactions and 6 genes.

reaction | equation | compartment | EC | gene rule | PMID
alcohol dehydrogenase;ethanol dehydrogenase;NAD-dependent alcohol dehydrogenase;ethanol:NAD+ oxidoreductase | ethanol + NAD+ <-> acetaldehyde + NADH + H+ | system | 1.1.1.1 | adhE [WP_006270399.1] | -
acetaldehyde dehydrogenase (acylating);acetaldehyde dehydrogenase (acetylating);acylating aldehyde dehydrogenase | acetaldehyde + CoA + NAD+ <-> acetyl-CoA + NADH + H+ | system | 1.2.1.10 | adhE [WP_006270399.1] | -
pyruvate formate-lyase;pyruvate formate lyase | acetyl-CoA + formate <-> CoA + pyruvate | system | 2.3.1.54 | pflB [WP_006270642.1] | -
phosphate acetyltransferase;phosphotransacetylase | acetyl-CoA + phosphate <-> acetyl phosphate + CoA | system | 2.3.1.8 | pta [WP_006270569.1] | -
acetate kinase | acetate + ATP <-> acetyl phosphate + ADP | system | 2.7.2.1 | I6J13_RS05900 [WP_006269979.1] | -
pyruvate kinase | ADP + phosphoenolpyruvate + H+ -> ATP + pyruvate | system | 2.7.1.40 | pyk [WP_006270590.1] | -
phosphoenolpyruvate carboxylase | hydrogencarbonate + phosphoenolpyruvate -> oxaloacetate + phosphate | system | 4.1.1.31 | ppc [WP_006269685.1] | -

Genes: adhE, I6J13_RS05900, pflB, pta, pyk, ppc

Subsystem: mixed acid fermentation